Glycolysis in an organism or community that the file does not name
Subsystem of SRR9220161.asm1 (Gibbons-Lab/2021_microbiome_course_data), a genome-scale metabolic model of an organism or community that the file does not name. It holds 3 reactions and 3 genes.
The model file names no subsystems; reactions are grouped by the subsystem or pathway that their identifiers have in BiGG, VMH, KEGG or MetaCyc, so a group may be only a fragment of its pathway.

reaction | equation | compartment | EC | gene rule | PMID
2DHGLCK: Dehydrogluconokinase | 2-Dehydro-D-gluconate + ATP + 2 H+ → 6-Phospho-2-dehydro-D-gluconate + ADP | cytosol | 2.7.1.13 | k141_63_6 | -
PGLCNDH: Phosphogluconate 2 dehydrogenase | 6-Phospho-2-dehydro-D-gluconate + Nicotinamide adenine dinucleotide phosphate - reduced ⇌ 6-Phospho-D-gluconate + 2 H+ + Nicotinamide adenine dinucleotide phosphate | cytosol | 1.1.1.43 | k141_99_17 | -
PDH2 | Coenzyme A + FMN C17H19N4O9P + H+ + Pyruvate → Acetyl-CoA + CO2 + Reduced FMN | cytosol | - | k141_191_7 | -

Genes: k141_63_6, k141_191_7, k141_99_17